L-aspartate biosynthesis in an organism or community that the file does not name
Subsystem of Rectum.out.p_ctg.gfa.seq.fa.len.linear.fa.bin.721 (ParkinsonLab/ChickenGIT_modeling), a genome-scale metabolic model of an organism or community that the file does not name. It holds 7 reactions and 1 gene.

reaction | equation | compartment | EC | gene rule | PMID
rxn00260_c0: L-Aspartate:2-oxoglutarate aminotransferase | 2-Oxoglutarate + L-Aspartate <=> L-Glutamate + Oxaloacetate | cytosol | 2.6.1.1 | sequence_2_1143315_1142176 | -
rxn00493_c0: L-Phenylalanine:2-oxoglutarate aminotransferase | 2-Oxoglutarate + L-Phenylalanine <=> L-Glutamate + Phenylpyruvate | cytosol | 2.6.1.1, 2.6.1.57, 2.6.1.27 | sequence_2_1143315_1142176 | -
rxn00527_c0: L-Tyrosine:2-oxoglutarate aminotransferase | 2-Oxoglutarate + L-Tyrosine <=> L-Glutamate + p-hydroxyphenylpyruvate | cytosol | 2.6.1.1 | sequence_2_1143315_1142176 | -
rxn00647_c0: L-Cysteine:2-oxoglutarate aminotransferase | 2-Oxoglutarate + L-Cysteine <=> L-Glutamate + Mercaptopyruvate | cytosol | 2.6.1.1 | sequence_2_1143315_1142176 | -
rxn01757_c0: L-Cysteate:2-oxoglutarate aminotransferase | 2-Oxoglutarate + L-Cysteate <=> L-Glutamate + 3-Sulfopyruvate | cytosol | 2.6.1.1 | sequence_2_1143315_1142176 | -
rxn01906_c0: 3-Sulfino-L-alanine:2-oxoglutarate aminotransferase | 2-Oxoglutarate + 3-Sulfinoalanine <=> L-Glutamate + 3-Sulfinopyruvate | cytosol | 2.6.1.1 | sequence_2_1143315_1142176 | -
rxn15507_c0: L-erythro-4-Hydroxyglutamate:2-oxoglutarate aminotransferase | 2-Oxoglutarate + (2S,4R)-2-amino-4-hydroxypentanedioate <=> L-Glutamate + (2R)-2-hydroxy-4-oxopentanedioate | cytosol | 2.6.1.1 | sequence_2_1143315_1142176 | -